One subsystem of Path2Models BMID000000140803, a genome-scale metabolic model of Saprospira grandis (strain Lewin): 12 reactions and 12 genes.
The model assigns no subsystems; reactions are grouped by the KEGG pathway of their KEGG reaction, so a group may be only a fragment of its pathway. Arrows are two-way because the pipeline did not curate directions.

1. R05146, EC 2.3.1.-
   (KDO)2-(lauroyl)-lipid IVA + holo-[acyl-carrier protein] <=> a dodecanoyl-[acp] + (KDO)2-lipid IVA  (intracellular)
   Genes: SGRA_3103

2. CMP-3-deoxy-D-manno-oct-2-ulosonate:(KDO)-lipid IVA 3-deoxy-D-manno-oct-2-ulosonate transferase, EC 2.4.99.13
   H(+) + CMP + (KDO)2-lipid IVA <=> (KDO)-lipid IVA + CMP-3-deoxy-D-manno-octulosonate  (intracellular)
   Genes: SGRA_4003

3. CTP:3-deoxy-D-manno-octulosonate cytidylyltransferase, EC 2.7.7.38
   H(+) + diphosphate(3-) + CMP-3-deoxy-D-manno-octulosonate <=> CTP(3-) + 3-deoxy-D-manno-octulosonate  (intracellular)
   Genes: SGRA_3784

4. 3-Deoxy-D-manno-octulosonate-8-phosphate 8-phosphohydrolase, EC 3.1.3.45
   phosphate + 3-deoxy-D-manno-octulosonate <=> 8-phosphonato-3-deoxy-D-manno-oct-2-ulosonate(3-) + H2O  (intracellular)
   Genes: SGRA_0253

5. phosphoenolpyruvate:D-arabinose-5-phosphate C-(1-carboxyvinyl)transferase (phosphate-hydrolysing, 2-carboxy-2-oxoethyl-forming), EC 2.5.1.55, 4.1.2.16
   D-arabinose 5-phosphate + H2O + phosphoenolpyruvate <=> 8-phosphonato-3-deoxy-D-manno-oct-2-ulosonate(3-) + phosphate  (intracellular)
   Genes: SGRA_2300

6. CMP-3-deoxy-D-manno-oct-2-ulosonate:lipid IVA 3-deoxy-D-manno-oct-2-ulosonate transferase, EC 2.4.99.12
   H(+) + (KDO)-lipid IVA + CMP <=> lipid IVA(4-) + CMP-3-deoxy-D-manno-octulosonate  (intracellular)
   Genes: SGRA_4003

7. ATP:2,3,2',3'-tetrakis(3-hydroxytetradecanoyl)-D-glucosaminyl-beta-D-1,6-glucosaminyl-alpha-phosphate 4-O'-phosphotransferase, EC 2.7.1.130
   H(+) + lipid IVA(4-) + ADP <=> lipid A disaccharide + ATP  (intracellular)
   Genes: SGRA_0538

8. UDP-2,3-bis(3-hydroxytetradecanoyl)glucosamine:2,3-bis-(3-hydroxytetradecanoyl)-alpha-D-glucosaminyl-1-phosphate 2,3-bis(3-hydroxytetradecanoyl)-glucosaminyltransferase, EC 2.4.1.182
   H(+) + lipid A disaccharide + UDP <=> UDP-2,3-bis(3-hydroxytetradecanoyl)-D-glucosamine(2-) + lipid X(2-)  (intracellular)
   Genes: SGRA_0704

9. UDP-2,3-bis[(3R)-3-hydroxymyristoyl]-alpha-D-glucosamine 2,3-bis[(3R)-3-hydroxymyristoyl]-beta-D-glucosaminyl 1-phosphate phosphohydrolase, EC 3.6.1.54
   2 H(+) + lipid X(2-) + UMP(2-) <=> UDP-2,3-bis(3-hydroxytetradecanoyl)-D-glucosamine(2-) + H2O  (intracellular)
   Genes: SGRA_0804

10. (3R)-3-hydroxymyristoyl-[acyl-carrier protein]:UDP-3-O-[(3R)-3-hydroxymyristoyl]-alpha-D-glucosamine N-acetyltransferase, EC 2.3.1.191
   UDP-2,3-bis(3-hydroxytetradecanoyl)-D-glucosamine(2-) + holo-[acyl-carrier protein] <=> (3R)-3-Hydroxytetradecanoyl-[acyl-carrier protein] + UDP-3-O-[(3R)-3-hydroxytetradecanoyl]-D-glucosamine(1-)  (intracellular)
   Genes: SGRA_1914 or SGRA_4099

11. (R)-3-Hydroxytetradecanoly-[acyl-carrier-protein]:UDP-N-acetyl-glucosamine 3-O-(3-hydroxytetradecanoyl)transferase, EC 2.3.1.129
   UDP-3-O-[(3R)-3-hydroxytetradecanoyl]-N-acetyl-alpha-D-glucosamine + holo-[acyl-carrier protein] <=> (3R)-3-Hydroxytetradecanoyl-[acyl-carrier protein] + UDP-N-acetyl-alpha-D-glucosamine(2-)  (intracellular)
   Genes: SGRA_1639

12. UDP-3-O-[(3R)-3-hydroxymyristoyl]-N-acetylglucosamine amidohydrolase, EC 3.5.1.108
   H2O + UDP-3-O-[(3R)-3-hydroxytetradecanoyl]-N-acetyl-alpha-D-glucosamine <=> UDP-3-O-[(3R)-3-hydroxytetradecanoyl]-D-glucosamine(1-) + acetate  (intracellular)
   Genes: SGRA_1640

Subsystem: Lipopolysaccharide biosynthesis